One subsystem of blankName (saracardoso/Metabolic_Models), a genome-scale metabolic model of Homo sapiens: 38 reactions and 12 genes.

- FAD + heneicosanoyl-CoA → (2E)-heneicosenoyl-CoA + FADH2 in the mitochondria. MAR03170 (EC 1.3.8.7, 1.3.8.8, 1.3.8.9, 1.3.99.-), encoded by ACADVL or ACADL or ACADM or ACAD9.
- (2E)-heneicosenoyl-CoA + H2O → 3-hydroxyheneicosanoyl-CoA in the mitochondria. MAR03171 (EC 4.2.1.17), encoded by HADHA and EHHADH and ECHS1.
- 3-hydroxyheneicosanoyl-CoA + NAD+ → 3-oxoheneicosanoyl-CoA + H+ + NADH in the mitochondria. MAR03172 (EC 1.1.1.35, 1.1.1.211), encoded by HSD17B10 and HADHA and HADH.
- 3-oxoheneicosanoyl-CoA + CoA → acetyl-CoA + nonadecanoyl-CoA in the mitochondria. MAR03173 (EC 2.3.1.16, 1.1.1.211), encoded by HADHA and HADHB and ACAA2.
- FAD + nonadecanoyl-CoA → (2E)-nonadecenoyl-CoA + FADH2 in the mitochondria. MAR03174 (EC 1.3.8.7, 1.3.8.8, 1.3.8.9, 1.3.99.-), encoded by ACADVL or ACADL or ACADM or ACAD9.
- (2E)-nonadecenoyl-CoA + H2O → 3-hydroxynonadecanoyl-CoA in the mitochondria. MAR03175 (EC 4.2.1.17), encoded by HADHA and EHHADH and ECHS1.
- 3-hydroxynonadecanoyl-CoA + NAD+ → 3-oxononadecanoyl-CoA + H+ + NADH in the mitochondria. MAR03176 (EC 1.1.1.35, 1.1.1.211), encoded by HSD17B10 and HADHA and HADH.
- 3-oxononadecanoyl-CoA + CoA → acetyl-CoA + heptadecanoyl-CoA in the mitochondria. MAR03177 (EC 2.3.1.16, 1.1.1.211), encoded by HADHA and HADHB and ACAA2.
- FAD + heptadecanoyl-CoA → (2E)-heptadecenoyl-CoA + FADH2 in the mitochondria. MAR03178 (EC 1.3.8.7, 1.3.8.8, 1.3.8.9, 1.3.99.-), encoded by ACADVL or ACADL or ACADM or ACAD9.
- (2E)-heptadecenoyl-CoA + H2O → 3-hydroxyheptadecanoyl-CoA in the mitochondria. MAR03179 (EC 4.2.1.17), encoded by HADHA and EHHADH and ECHS1.
- 3-hydroxyheptadecanoyl-CoA + NAD+ → 3-oxoheptadecanoyl-CoA + H+ + NADH in the mitochondria. MAR03180 (EC 1.1.1.35, 1.1.1.211), encoded by HSD17B10 and HADHA and HADH.
- 3-oxoheptadecanoyl-CoA + CoA → acetyl-CoA + pentadecanoyl-CoA in the mitochondria. MAR03181 (EC 2.3.1.16, 1.1.1.211), encoded by HADHA and HADHB and ACAA2.
- FAD + pentadecanoyl-CoA → (2E)-pentadecenoyl-CoA + FADH2 in the mitochondria. MAR03182 (EC 1.3.8.7, 1.3.8.8, 1.3.8.9, 1.3.99.-), encoded by ACADVL or ACADL or ACADM or ACAD9.
- (2E)-pentadecenoyl-CoA + H2O → 3-hydroxypentadecanoyl-CoA in the mitochondria. MAR03183 (EC 4.2.1.17), encoded by HADHA and EHHADH and ECHS1.
- 3-hydroxypentadecanoyl-CoA + NAD+ → 3-oxopentadecanoyl-CoA + H+ + NADH in the mitochondria. MAR03184 (EC 1.1.1.35, 1.1.1.211), encoded by HSD17B10 and HADHA and HADH.
- 3-oxopentadecanoyl-CoA + CoA → acetyl-CoA + tridecanoyl-CoA in the mitochondria. MAR03185 (EC 2.3.1.16, 1.1.1.211), encoded by HADHA and HADHB and ACAA2.
- FAD + tridecanoyl-CoA → (2E)-tridecenoyl-CoA + FADH2 in the mitochondria. MAR03186 (EC 1.3.8.7, 1.3.8.8, 1.3.8.9, 1.3.99.-), encoded by ACADVL or ACADL or ACADM or ACAD9.
- (2E)-tridecenoyl-CoA + H2O → 3-hydroxytridecanoyl-CoA in the mitochondria. MAR03187 (EC 4.2.1.17), encoded by HADHA and EHHADH and ECHS1.
- 3-hydroxytridecanoyl-CoA + NAD+ → 3-oxotridecanoyl-CoA + H+ + NADH in the mitochondria. MAR03188 (EC 1.1.1.35, 1.1.1.211), encoded by HSD17B10 and HADHA and HADH.
- 3-oxotridecanoyl-CoA + CoA → acetyl-CoA + undecanoyl-CoA in the mitochondria. MAR03189 (EC 2.3.1.16, 1.1.1.211), encoded by HADHA and HADHB and ACAA2.
- FAD + undecanoyl-CoA → (2E)-undecenoyl-CoA + FADH2 in the mitochondria. MAR03190 (EC 1.3.8.7, 1.3.99.-), encoded by ACADM or ACAD9.
- (2E)-undecenoyl-CoA + H2O → 3-hydroxyundecanoyl-CoA in the mitochondria. MAR03191 (EC 4.2.1.17), encoded by HADHA and EHHADH and ECHS1.
- 3-hydroxyundecanoyl-CoA + NAD+ → 3-oxoundecanoyl-CoA + H+ + NADH in the mitochondria. MAR03192 (EC 1.1.1.35, 1.1.1.211), encoded by HSD17B10 and HADHA and HADH.
- 3-oxoundecanoyl-CoA + CoA → acetyl-CoA + nonanoyl-CoA in the mitochondria. MAR03193 (EC 2.3.1.16, 1.1.1.211), encoded by HADHA and HADHB and ACAA2.
- FAD + nonanoyl-CoA → (2E)-nonenoyl-CoA + FADH2 in the mitochondria. MAR03194 (EC 1.3.8.7, 1.3.99.-), encoded by ACADM or ACAD9.
- (2E)-nonenoyl-CoA + H2O → 3-hydroxynonanoyl-CoA in the mitochondria. MAR03195 (EC 4.2.1.17), encoded by HADHA and EHHADH and ECHS1.
- 3-hydroxynonanoyl-CoA + NAD+ → 3-oxononanoyl-CoA + H+ + NADH in the mitochondria. MAR03196 (EC 1.1.1.35, 1.1.1.211), encoded by HSD17B10 and HADHA and HADH.
- 3-oxononanoyl-CoA + CoA → acetyl-CoA + heptanoyl-CoA in the mitochondria. MAR03197 (EC 2.3.1.16, 1.1.1.211), encoded by HADHA and HADHB and ACAA2.
- FAD + heptanoyl-CoA → (2E)-heptenoyl-CoA + FADH2 in the mitochondria. MAR03198 (EC 1.3.8.7, 1.3.99.-), encoded by ACADM or ACAD9.
- (2E)-heptenoyl-CoA + H2O → 3-hydroxyheptanoyl-CoA in the mitochondria. MAR03199 (EC 4.2.1.17), encoded by HADHA and EHHADH and ECHS1.
- 3-hydroxyheptanoyl-CoA + NAD+ → 3-oxoheptanoyl-CoA + H+ + NADH in the mitochondria. MAR03200 (EC 1.1.1.35, 1.1.1.211), encoded by HSD17B10 and HADHA and HADH.
- 3-oxoheptanoyl-CoA + CoA → acetyl-CoA + pentanoyl-CoA in the mitochondria. MAR03201 (EC 2.3.1.16, 1.1.1.211), encoded by HADHA and HADHB and ACAA2.
- FAD + pentanoyl-CoA → (2E)-pentenoyl-CoA + FADH2 in the mitochondria. MAR03202 (EC 1.3.8.5), encoded by ACADSB.
- (2E)-pentenoyl-CoA + H2O → 3-hydroxypentanoyl-CoA in the mitochondria. MAR03203 (EC 4.2.1.17), encoded by HADHA and EHHADH and ECHS1.
- 3-hydroxypentanoyl-CoA + NAD+ → 3-oxopentanoyl-CoA + H+ + NADH in the mitochondria. MAR03204 (EC 1.1.1.35, 1.1.1.211), encoded by HSD17B10 and HADHA and HADH.
- 3-oxopentanoyl-CoA + CoA → acetyl-CoA + propanoyl-CoA in the mitochondria. MAR03205 (EC 2.3.1.16, 1.1.1.211), encoded by HADHA and HADHB and ACAA2.
- (10Z)-heptadecenoyl-CoA + 7 CoA + 6 FAD + 7 H2O + 7 NAD+ → 7 acetyl-CoA + 6 FADH2 + 7 H+ + 7 NADH + propanoyl-CoA in the mitochondria. MAR03396, no gene assigned.
- 9-heptadecenoyl-CoA + 7 CoA + 6 FAD + 7 H2O + 7 NAD+ → 7 acetyl-CoA + 6 FADH2 + 7 H+ + 7 NADH + propanoyl-CoA in the mitochondria. MAR03397, no gene assigned.

Subsystem: Beta oxidation of odd-chain fatty acids (mitochondrial)